Transport, Outer Membrane in an organism or community that the file does not name
Subsystem of SRR9206215.asm1 (Gibbons-Lab/2021_microbiome_course_data), a genome-scale metabolic model of an organism or community that the file does not name. It holds 44 reactions and 7 genes.
The model file names no subsystems; reactions are grouped by the subsystem or pathway that their identifiers have in BiGG, VMH, KEGG or MetaCyc, so a group may be only a fragment of its pathway.

- 2,5-diketo-D-gluconate [extracellular space] ⇌ 2,5-diketo-D-gluconate [periplasm]. 2 5 diketo D gluconate transport via diffusion  extracellular to periplasm, no gene assigned.
- 2-Dehydro-D-gluconate [extracellular space] ⇌ 2-Dehydro-D-gluconate [periplasm]. Ketogluconate transport via diffusion  extracellular to periplasm, no gene assigned. MetaNetX MNXR94791.
- 3-Methylbutanoic acid [extracellular space] ⇌ 3-Methylbutanoic acid [periplasm]. 3-methylbutanoic acid transport via diffusion (extracellular to periplasm), no gene assigned. MetaNetX MNXR94918.
- 4 Oxopentanoate [extracellular space] ⇌ 4 Oxopentanoate [periplasm]. 4 Oxopentanoate transport via diffusion, no gene assigned.
- Ampicillin [extracellular space] ⇌ Ampicillin [periplasm]. Ampicilin transport  extracellular, no gene assigned.
- L-Carnosine [extracellular space] ⇌ L-Carnosine [periplasm]. L Carnosine transport via diffusion  extracellular to periplasm, no gene assigned.
- Chloramphenicol [periplasm] + H+ [periplasm] → Chloramphenicol [extracellular space] + H+ [cytosol]. Chloramphenicol transport via TolC system, encoded by k141_16_8 or (k141_51_348 and k141_88_358) or (k141_54_46 and k141_88_358) or (k141_51_348 and k141_54_47 and k141_88_358). MetaNetX MNXR96809.
- Carbon monoxide [extracellular space] ⇌ Carbon monoxide [periplasm]. Co transport via diffusion (extracellular to periplasm), spontaneous (no gene). MetaNetX MNXR96863.
- Doxorubicin [periplasm] + H+ [periplasm] → Doxorubicin [extracellular space] + H+ [cytosol]. Doxorubicin transport via TolC system, encoded by (k141_51_348 and k141_88_358) or (k141_54_46 and k141_88_358). MetaNetX MNXR97761.
- Fe(III)dicitrate [extracellular space] + H+ [periplasm] → Fe(III)dicitrate [periplasm] + H+ [cytosol]. Ferric-dicitrate transport via ton system (extracellular), encoded by k141_51_400. MetaNetX MNXR99509.
- Fe-enterobactin [extracellular space] + H+ [periplasm] → Fe-enterobactin [periplasm] + H+ [cytosol]. Fe-enterobactin transport via ton system (extracellular), encoded by k141_29_35. MetaNetX MNXR99549.
- Fusidic acid [periplasm] + H+ [periplasm] → Fusidic acid [extracellular space] + H+ [cytosol]. Fusidic acid transport via TolC system, encoded by (k141_51_348 and k141_88_358) or (k141_54_46 and k141_88_358). MetaNetX MNXR99718.
- Bicarbonate [extracellular space] ⇌ Bicarbonate [periplasm]. Bicarbonate transport via diffusion (extracellular to periplasm), no gene assigned. Rhea 28695, 28696; MetaNetX MNXR100484.
- Heptanoate [extracellular space] → Heptanoate [periplasm]. Heptanoate transport via diffusion  extracellular to periplasm, no gene assigned.
- Indole 3 acetate [periplasm] ⇌ Indole 3 acetate [extracellular space]. Indole 3 acetate transport  exterior, no gene assigned.
- Maltohexaose [extracellular space] → Maltohexaose [periplasm]. Maltohexaose transport via diffusion (extracellular to periplasm) irreversible, no gene assigned. MetaNetX MNXR101354.
- Maltose [extracellular space] → Maltose [periplasm]. MaltoseMaltotriose transport via diffusion (extracellular to periplasm) irreversible, no gene assigned. Rhea 33171, 33172; MetaNetX MNXR101364.
- M-Xylene [extracellular space] ⇌ M-Xylene [periplasm]. M xylene  outer membrane porin transport, no gene assigned. MetaNetX MNXR101794.
- Nitrogen [extracellular space] ⇌ Nitrogen [periplasm]. Nitrogen exchange, diffusion (extra-organism to periplasm), no gene assigned. MetaNetX MNXR101799.
- Phenylethyl alcohol [extracellular space] ⇌ Phenylethyl alcohol [periplasm]. Phenylethanol transport difusion, no gene assigned.
- 10 Phenyldecanoic acid [extracellular space] → 10 Phenyldecanoic acid [periplasm]. 1  Phenyldecanoic acid transport via diffusion  extracellular to periplasm, no gene assigned.
- 7 Phenylheptanoic acid [extracellular space] → 7 Phenylheptanoic acid [periplasm]. 7 Phenylheptanoic acid transport via diffusion  extracellular to periplasm, no gene assigned.
- 6 Phenylhexanoic acid [extracellular space] → 6 Phenylhexanoic acid [periplasm]. 6 Phenylhexanoic transport via diffusion  extracellular to periplasm, no gene assigned.
- 9 Phenylnonanoic acid [extracellular space] → 9 Phenylnonanoic acid [periplasm]. 9 Phenylnonanoic acid transport via diffusion  extracellular to periplasm, no gene assigned.
- 8 Phenyloctanoic acid [extracellular space] → 8 Phenyloctanoic acid [periplasm]. 8 Phenyloctanoic acid transport via diffusion  extracellular to periplasm, no gene assigned.
- 5 phenylvaleric acid [extracellular space] → 5 phenylvaleric acid [periplasm]. 5 Phenylvaleric acid transport via diffusion  extracellular to periplasm, no gene assigned.
- Pentanoate [extracellular space] ⇌ Pentanoate [periplasm]. Pentanoate transport via diffusion (extracellular to periplasm), no gene assigned. MetaNetX MNXR103320.
- P-methyltoluene [extracellular space] ⇌ P-methyltoluene [periplasm]. P xylene  outer membrane porin transport, no gene assigned. MetaNetX MNXR103388.
- 3 hydroxyheptanoic acid [periplasm] ⇌ 3 hydroxyheptanoic acid [extracellular space]. R 3 Hydroxy acid transport diffusion C70  extracellular to periplasm, no gene assigned.
- 3 Hydroxy 10 phenyldecanoic acid [periplasm] ⇌ 3 Hydroxy 10 phenyldecanoic acid [extracellular space]. R 3 Hydroxyphenyl acid transport diffusion C100  extracellularperiplasm, no gene assigned.
- 3 Hydroxy 5 phenylpentanoic acic [periplasm] ⇌ 3 Hydroxy 5 phenylpentanoic acic [extracellular space]. R 3 Hydroxyphenyl acid transport diffusion C50  extracellularperiplasm, no gene assigned.
- 3 Hydroxy 6 phenylhexanoic acid [periplasm] ⇌ 3 Hydroxy 6 phenylhexanoic acid [extracellular space]. R 3 Hydroxyphenyl acid transport diffusion C60  extracellularperiplasm, no gene assigned.
- 3 Hydroxy 7 phenylheptanoic acid [periplasm] ⇌ 3 Hydroxy 7 phenylheptanoic acid [extracellular space]. R 3 Hydroxyphenyl acid transport diffusion C70  extracellularperiplasm, no gene assigned.
- 3 Hydroxy 8 phenyloctanoic acid [periplasm] ⇌ 3 Hydroxy 8 phenyloctanoic acid [extracellular space]. R 3 Hydroxyphenyl acid transport diffusion C80  extracellularperiplasm, no gene assigned.
- 3 Hydroxy 9 phenylnonanoic acid [periplasm] ⇌ 3 Hydroxy 9 phenylnonanoic acid [extracellular space]. R 3 Hydroxyphenyl acid transport diffusion C90  extracellularperiplasm, no gene assigned.
- H+ [periplasm] + Salmochelin-S4-Fe-III [extracellular space] → H+ [cytosol] + Salmochelin-S4-Fe-III [periplasm]. Salmochelin S4 Fe III transport via ton system extracellular, encoded by k141_29_35. MetaNetX MNXR104258.
- H+ [periplasm] + Siroheme [extracellular space] → H+ [cytosol] + Siroheme [periplasm]. Siroheme ton dependend transport system  extracellular to periplasm, encoded by k141_29_35.
- 2 4 6 Trinitrotoluene [extracellular space] → 2 4 6 Trinitrotoluene [periplasm]. Trinitrotoluene transport via diffusion  extracellular to periplasm  irreversible, no gene assigned.
- Toluene [extracellular space] ⇌ Toluene [periplasm]. Toluene  outer membrane porin transport, no gene assigned. MetaNetX MNXR104917.
- H+ [periplasm] + Tetracycline [periplasm] → H+ [cytosol] + Tetracycline [extracellular space]. Tetracycline transport via TolC system, encoded by k141_16_8 or (k141_51_348 and k141_88_358) or (k141_54_46 and k141_88_358) or (k141_51_348 and k141_54_47 and k141_88_358). MetaNetX MNXR104977.
- Novobiocin [extracellular space] ⇌ Novobiocin [periplasm]. Novobiocin transport via diffusion (extracellular to periplasm), spontaneous (no gene). Rhea 35175, 35176; MetaNetX MNXR102008.
- H+ [periplasm] + Novobiocin [periplasm] → H+ [cytosol] + Novobiocin [extracellular space]. Novobiocin transport via TolC system, encoded by (k141_51_348 and k141_88_358) or (k141_54_46 and k141_88_358). MetaNetX MNXR102009.
- Protoheme [periplasm] → Protoheme [extracellular space]. Protoheme transport irreversible out via diffusion (periplasm to extracellular), no gene assigned. MetaNetX MNXR102625.
- H+ [periplasm] + Protoheme [extracellular space] → H+ [cytosol] + Protoheme [periplasm]. Heme ton dependend transport system  extracellular to periplasm, encoded by k141_29_35.